Cardiolipin Biosynthesis CL(i-13:0/a-17:0/a-13:0/a-17:0)[rac] (SMP0368169)

Organism: Homo sapiens
Category: Metabolite Pathway / Metabolic

Summary
Cardiolipin (CL) is an important component of the inner mitochondrial membrane where it constitutes about 20% of the total lipid composition. It is essential for the optimal function of numerous enzymes that are involved in mitochondrial energy metabolism (Wikipedia). Cardiolipin biosynthesis occurs mainly in the mitochondria, but there also exists an alternative synthesis route for CDP-diacylglycerol that takes place in the endoplasmic reticulum. This second route may supplement this pathway. All membrane-localized enzymes are coloured dark green in the image. First, dihydroxyacetone phosphate (or glycerone phosphate) from glycolysis is used by the cytosolic enzyme glycerol-3-phosphate dehydrogenase [NAD(+)] to synthesize sn-glycerol 3-phosphate. Second, the mitochondrial outer membrane enzyme glycerol-3-phosphate acyltransferase esterifies an acyl-group to the sn-1 position of sn-glycerol 3-phosphate to form 1-acyl-sn-glycerol 3-phosphate (lysophosphatidic acid or LPA). Third, the enzyme 1-acyl-sn-glycerol-3-phosphate acyltransferase converts LPA into phosphatidic acid (PA or 1,2-diacyl-sn-glycerol 3-phosphate) by esterifying an acyl-group to the sn-2 position of the glycerol backbone. PA is then transferred to the inner mitochondrial membrane to continue cardiolipin synthesis. Fourth, magnesium-dependent phosphatidate cytidylyltransferase catalyzes the conversion of PA into CDP-diacylglycerol. Fifth, CDP-diacylglycerol--glycerol-3-phosphate 3-phosphatidyltransferase synthesizes phosphatidylglycerophosphate (PGP). Sixth, phosphatidylglycerophosphatase and protein-tyrosine phosphatase dephosphorylates PGP to form phosphatidylglycerol (PG). Last, cardiolipin synthase catalyzes the synthesis of cardiolipin by transferring a phosphatidyl group from a second CDP-diacylglycerol to PG. It requires a divalent metal cation cofactor.

Reactions among these elements
1. Dihydroxyacetone phosphate + NADH => Glycerol 3-phosphate + NAD; catalysed by Glycerol-3-phosphate dehydrogenase [NAD(+)], cytoplasmic (GPD1)
2. Isotridecanoyl-CoA + Glycerol 3-phosphate => Coenzyme A + LysoPA(i-13:0/0:0); catalysed by Glycerol-3-phosphate acyltransferase (GPAM)
3. LysoPA(i-13:0/0:0) + Anteisoheptadecanoyl-CoA => PA(i-13:0/a-17:0) + Coenzyme A; catalysed by 1-Acyl-sn-glycerol-3-phosphate acyltransferase epsilon (AGPAT5)
4. Cytidine triphosphate + PA(i-13:0/a-17:0) => Pyrophosphate + CDP-DG(i-13:0/a-17:0); catalysed by Phosphatidate cytidylyltransferase 2 (CDS2)
5. CDP-DG(i-13:0/a-17:0) + Glycerol 3-phosphate => PGP(i-13:0/a-17:0) + Cytidine monophosphate; catalysed by CDP-diacylglycerol--glycerol-3-phosphate 3-phosphatidyltransferase, mitochondrial (PGS1)

Proteins
Glycerol-3-phosphate dehydrogenase [NAD(+)], cytoplasmic (GPD1, P21695); 1-Acyl-sn-glycerol-3-phosphate acyltransferase epsilon (AGPAT5, Q9NUQ2); Phosphatidate cytidylyltransferase 2 (CDS2, O95674); CDP-diacylglycerol--glycerol-3-phosphate 3-phosphatidyltransferase, mitochondrial (PGS1, Q32NB8); Phosphatidylglycerophosphatase and protein-tyrosine phosphatase 1 (PTPMT1, Q8WUK0); Cardiolipin synthase (CRLS1, Q9UJA2); Glycerol-3-phosphate acyltransferase

Genes in the diagram
GPAM

Metabolites
Anteisoheptadecanoyl-CoA; CDP-DG(a-13:0/a-17:0); CDP-DG(i-13:0/a-17:0); Coenzyme A; Cytidine monophosphate; Cytidine triphosphate; Dihydroxyacetone phosphate; Glycerol 3-phosphate; Hydrogen Ion; Isotridecanoyl-CoA; LysoPA(i-13:0/0:0); NAD; NADH; PA(i-13:0/a-17:0); PG(16:0/16:0); PGP(i-13:0/a-17:0); Phosphate; Pyrophosphate; Water

References
PMID 16678169, PMID 21173190, PMID 22409430, PMID 16460752, PMID 24549054, PMID 7772607, PMID 14702039, PMID 17974005